A KEGG organism pathway
Organism: Cereibacter sphaeroides 2.4.1 (Prokaryotes > Bacteria > Alphaproteobacteria > Cereibacter) (part 9 of 9)
Genes are placed on KEGG's reference pathway by orthology. The organism may not use every step.

[Further reactions]
* Deoxycytidine <=> dCMP. dCMP + H2O <=> Deoxycytidine + Orthophosphate (R01664, EC 3.1.3.5, 3.1.3.89). Catalysed by 5'/3'-nucleotidase: surE; 5'-nucleotidase: RSP_1516; 5'-nucleotidase / UDP-sugar diphosphatase: RSP_0955.
* Pyridoxal <=> Pyridoxamine. Pyridoxamine + H2O + Oxygen <=> Pyridoxal + Ammonia + Hydrogen peroxide (R01710, EC 1.4.3.5). Catalysed by pyridoxamine 5'-phosphate oxidase: pdxH.
* Pyridoxal <=> Pyridoxine. Pyridoxine + Oxygen <=> Pyridoxal + Hydrogen peroxide (R01711, EC 1.4.3.5). Catalysed by pyridoxamine 5'-phosphate oxidase: pdxH.
* (R)-S-Lactoylglutathione <=> (R)-Lactate. (R)-S-Lactoylglutathione + H2O <=> Glutathione + (R)-Lactate (R01736, EC 3.1.2.6). Catalysed by hydroxyacylglutathione hydrolase: gloB (RSP_2294).
* O-Acetyl-L-homoserine <=> L-Homoserine. Acetyl-CoA + L-Homoserine <=> CoA + O-Acetyl-L-homoserine (R01776, EC 2.3.1.31). Catalysed by homoserine O-succinyltransferase/O-acetyltransferase: RSP_0010.
* O-Acetyl-L-homoserine <=> L-Homocysteine. O-Acetyl-L-homoserine + Thiosulfate + Thioredoxin + H+ <=> L-Homocysteine + Sulfite + Thioredoxin disulfide + Acetate (R02026). Catalysed by cystathionine gamma-synthase: RSP_2917; O-acetylhomoserine (thiol)-lyase: RSP_2431, RSP_4161.
* Imidazole-4-acetaldehyde <=> Imidazole-4-acetate. Imidazole-4-acetaldehyde + NAD+ + H2O <=> Imidazole-4-acetate + NADH + H+ (R04065, EC 1.2.1.3). Catalysed by aldehyde dehydrogenase (NAD+): RSP_1507, RSP_2372, RSP_3740.
* Nicotinamide-beta-riboside <=> Nicotinamide. Nicotinamide-beta-riboside + Orthophosphate <=> Nicotinamide + alpha-D-Ribose 1-phosphate (R02294, EC 2.4.2.1). Catalysed by purine-nucleoside phosphorylase: deoD.
* Nicotinamide-beta-riboside <=> Nicotinamide D-ribonucleotide. Nicotinamide D-ribonucleotide + H2O <=> Nicotinamide-beta-riboside + Orthophosphate (R02323, EC 3.1.3.5). Catalysed by 5'/3'-nucleotidase: surE; 5'-nucleotidase / UDP-sugar diphosphatase: RSP_0955.
* Nicotinamide D-ribonucleotide <=> NAD+. NAD+ + H2O <=> AMP + Nicotinamide D-ribonucleotide (R00103, EC 3.6.1.22, 3.6.1.9). Catalysed by NAD+ diphosphatase: RSP_0708; nucleoside triphosphate diphosphatase: RSP_2912.
* Nicotinamide D-ribonucleotide <=> NAD+. ATP + Nicotinamide D-ribonucleotide <=> Diphosphate + NAD+ (R00137, EC 2.7.7.18). Catalysed by nicotinate-nucleotide adenylyltransferase: nadD.
* Nicotinamide D-ribonucleotide <=> Nicotinate D-ribonucleotide. Nicotinamide D-ribonucleotide + H2O <=> Nicotinate D-ribonucleotide + Ammonia (R02322, EC 3.5.1.42). Catalysed by nicotinamide-nucleotide amidase: RSP_1822, cinA (RSP_2833).
* 2-Dehydro-3-deoxy-L-rhamnonate <=> 2,4-Diketo-3-deoxy-L-fuconate. 2-Dehydro-3-deoxy-L-rhamnonate + NAD+ <=> 2,4-Diketo-3-deoxy-L-fuconate + NADH + H+ (R11339, EC 1.1.1.401). Catalysed by 2-dehydro-3-deoxy-L-rhamnonate dehydrogenase (NAD+): fabG (RSP_3888).
* 2,4-Diketo-3-deoxy-L-fuconate <=> (S)-Lactate. 2,4-Diketo-3-deoxy-L-fuconate + H2O <=> (S)-Lactate + Pyruvate (R10691, EC 3.7.1.26). Catalysed by 2,4-didehydro-3-deoxy-L-rhamnonate hydrolase: RSP_0173.
* Deoxycytidine <=> Deoxyuridine. Deoxycytidine + H2O <=> Deoxyuridine + Ammonia (R02485, EC 3.5.4.5). Catalysed by cytidine deaminase: cdd.
* Deoxyuridine <=> dUMP. dUMP + H2O <=> Deoxyuridine + Orthophosphate (R02102, EC 3.1.3.5, 3.1.3.89). Catalysed by 5'/3'-nucleotidase: surE; 5'-nucleotidase: RSP_1516; 5'-nucleotidase / UDP-sugar diphosphatase: RSP_0955.
* Deoxyuridine <=> Uracil. Deoxyuridine + Orthophosphate <=> Uracil + 2-Deoxy-D-ribose 1-phosphate (R02484, EC 2.4.2.4, 2.4.2.1). Catalysed by thymidine phosphorylase: RSP_1595; purine-nucleoside phosphorylase: deoD.
* (R)-Lactaldehyde <=> Methylglyoxal. (R)-Lactaldehyde + NAD+ <=> Methylglyoxal + NADH + H+ (R02527, EC 1.1.1.79). Catalysed by glyoxylate/hydroxypyruvate reductase: RSP_3442.
* (R)-S-Lactoylglutathione <=> Methylglyoxal. (R)-S-Lactoylglutathione <=> Glutathione + Methylglyoxal (R02530, EC 4.4.1.5). Catalysed by lactoylglutathione lyase: RSP_0392, lguL (RSP_3237).
* beta-D-Fructose 6-phosphate <=> alpha-D-Glucose 6-phosphate. alpha-D-Glucose 6-phosphate <=> beta-D-Fructose 6-phosphate (R02740, EC 5.3.1.9). Catalysed by glucose-6-phosphate isomerase: pgi.
* 2-Deoxy-D-ribose 1-phosphate <=> 2-Deoxy-D-ribose 5-phosphate (R02749, EC 5.4.2.7). Catalysed by phosphopentomutase: deoB.
* 2-Deoxy-D-ribose 5-phosphate <=> D-Glyceraldehyde 3-phosphate. 2-Deoxy-D-ribose 5-phosphate <=> D-Glyceraldehyde 3-phosphate + Acetaldehyde (R01066, EC 4.1.2.4). Catalysed by deoxyribose-phosphate aldolase: RSP_3739.
* 2-Deoxy-D-ribose 5-phosphate <=> Deoxyribose. 2-Deoxy-D-ribose 5-phosphate + ADP <=> Deoxyribose + ATP (R02750, EC 2.7.1.15, 2.7.1.229). Catalysed by ribokinase: rbsK, RSP_3692; deoxyribokinase: RSP_3738.
* 3-Oxoacyl-[acyl-carrier protein] <=> (3R)-3-Hydroxyacyl-[acyl-carrier protein]. (3R)-3-Hydroxyacyl-[acyl-carrier protein] + NADP+ <=> 3-Oxoacyl-[acyl-carrier protein] + NADPH + H+ (R02767, EC 1.1.1.100). Catalysed by 3-oxoacyl-[acyl-carrier protein] reductase: RSP_0610, RSP_2371, fabG, fabG1, RSP_3062, RSP_3440.
* (3R)-3-Hydroxyacyl-[acyl-carrier protein] <=> trans-2,3-Dehydroacyl-[acyl-carrier protein]. (3R)-3-Hydroxyacyl-[acyl-carrier protein] <=> trans-2,3-Dehydroacyl-[acyl-carrier protein] + H2O (R10208, EC 4.2.1.59). Catalysed by 3-hydroxyacyl-[acyl-carrier protein] dehydratase / trans-2-decenoyl-[acyl-carrier protein] isomerase: fabA; 3-hydroxyacyl-[acyl-carrier-protein] dehydratase: fabZ.
* UDP-N-acetylmuramoyl-L-alanine <=> UDP-N-acetylmuramoyl-L-alanyl-D-glutamate. ATP + UDP-N-acetylmuramoyl-L-alanine + D-Glutamate <=> ADP + Orthophosphate + UDP-N-acetylmuramoyl-L-alanyl-D-glutamate (R02783, EC 6.3.2.9). Catalysed by UDP-N-acetylmuramoylalanine--D-glutamate ligase: murD (RSP_2103).
* UDP-N-acetylmuramoyl-L-alanyl-gamma-D-glutamyl-L-lysine <=> UDPMurNAc(oyl-L-Ala-D-gamma-Glu-L-Lys-D-Ala-D-Ala). ATP + UDP-N-acetylmuramoyl-L-alanyl-gamma-D-glutamyl-L-lysine + D-Alanyl-D-alanine <=> ADP + Orthophosphate + UDPMurNAc(oyl-L-Ala-D-gamma-Glu-L-Lys-D-Ala-D-Ala) (R04573, EC 6.3.2.10). Catalysed by UDP-N-acetylmuramoyl-tripeptide--D-alanyl-D-alanine ligase: murF.
* UDPMurNAc(oyl-L-Ala-D-gamma-Glu-L-Lys-D-Ala-D-Ala) <=> MurAc(oyl-L-Ala-D-gamma-Glu-L-Lys-D-Ala-D-Ala)-diphospho-undecaprenol. UDPMurNAc(oyl-L-Ala-D-gamma-Glu-L-Lys-D-Ala-D-Ala) + di-trans,poly-cis-Undecaprenyl phosphate <=> UMP + MurAc(oyl-L-Ala-D-gamma-Glu-L-Lys-D-Ala-D-Ala)-diphospho-undecaprenol (R05629, EC 2.7.8.13). Catalysed by phospho-N-acetylmuramoyl-pentapeptide-transferase: mraY.
* MurAc(oyl-L-Ala-D-gamma-Glu-L-Lys-D-Ala-D-Ala)-diphospho-undecaprenol <=> Undecaprenyl-diphospho-N-acetylmuramoyl-(N-acetylglucosamine)-L-alanyl-gamma-D-glutamyl-L-lysyl-D-alanyl-D-alanine. MurAc(oyl-L-Ala-D-gamma-Glu-L-Lys-D-Ala-D-Ala)-diphospho-undecaprenol + UDP-N-acetyl-alpha-D-glucosamine <=> Undecaprenyl-diphospho-N-acetylmuramoyl-(N-acetylglucosamine)-L-alanyl-gamma-D-glutamyl-L-lysyl-D-alanyl-D-alanine + UDP (R05662, EC 2.4.1.227). Catalysed by UDP-N-acetylglucosamine--N-acetylmuramyl-(pentapeptide) pyrophosphoryl-undecaprenol N-acetylglucosamine transferase: murG.
* XTP <=> Xanthosine 5'-phosphate. XTP + H2O <=> Xanthosine 5'-phosphate + Diphosphate (R02720, EC 3.6.1.66). Catalysed by XTP/dITP diphosphohydrolase: ham1.
* Pantetheine <=> Pantetheine 4'-phosphate. ATP + Pantetheine <=> ADP + Pantetheine 4'-phosphate (R02971, EC 2.7.1.33). Catalysed by type III pantothenate kinase: RSP_2533.
* UDP-N-acetylmuramoyl-L-alanine <=> UDP-N-acetylmuramate. ATP + UDP-N-acetylmuramate + L-Alanine <=> ADP + Orthophosphate + UDP-N-acetylmuramoyl-L-alanine (R03193, EC 6.3.2.8). Catalysed by UDP-N-acetylmuramate--alanine ligase: murC (RSP_2108).
* O-Acetyl-L-homoserine <=> L-Cystathionine. O-Acetyl-L-homoserine + L-Cysteine <=> L-Cystathionine + Acetate (R03217, EC 2.5.1.48). Catalysed by cystathionine gamma-synthase: RSP_2917.
* 4-Trimethylammoniobutanal <=> 4-Trimethylammoniobutanoate. 4-Trimethylammoniobutanal + NAD+ + H2O <=> 4-Trimethylammoniobutanoate + NADH + H+ (R03283, EC 1.2.1.3). Catalysed by aldehyde dehydrogenase (NAD+): RSP_1507, RSP_2372, RSP_3740.
* 3-Hydroxyphenylacetate <=> 3,4-Dihydroxyphenylacetate. 3-Hydroxyphenylacetate + Oxygen + NADH + H+ <=> 3,4-Dihydroxyphenylacetate + NAD+ + H2O (R03299, EC 1.14.14.9). Catalysed by flavin reductase (NADH): RSP_3957.
* 2-Carboxy-2,5-dihydro-5-oxofuran-2-acetate <=> 2-Oxo-2,3-dihydrofuran-5-acetate. 2-Carboxy-2,5-dihydro-5-oxofuran-2-acetate <=> 2-Oxo-2,3-dihydrofuran-5-acetate + CO2 (R03470, EC 4.1.1.44). Catalysed by 4-carboxymuconolactone decarboxylase: RSP_2524.
* 2',3'-Cyclic AMP <=> 3'-AMP. 2',3'-Cyclic AMP + H2O <=> 3'-AMP (R03537, EC 3.1.4.16). Catalysed by 2',3'-cyclic-nucleotide 2'-phosphodiesterase / 3'-nucleotidase: cpdB (RSP_0709); 2',3'-cyclic-nucleotide 2'-phosphodiesterase: RSP_0657.
* 3'-AMP <=> Adenosine. 3'-AMP + H2O <=> Adenosine + Orthophosphate (R01562, EC 3.1.3.6). Catalysed by 2',3'-cyclic-nucleotide 2'-phosphodiesterase / 3'-nucleotidase: cpdB; 5'/3'-nucleotidase: surE.
* 2',3'-Cyclic UMP <=> 3'-UMP. 2',3'-Cyclic UMP + H2O <=> 3'-UMP (R03538, EC 3.1.4.16). Catalysed by 2',3'-cyclic-nucleotide 2'-phosphodiesterase / 3'-nucleotidase: cpdB; 2',3'-cyclic-nucleotide 2'-phosphodiesterase: RSP_0657.
* 3'-UMP <=> Uridine. 3'-UMP + H2O <=> Uridine + Orthophosphate (R01877, EC 3.1.3.6). Catalysed by 2',3'-cyclic-nucleotide 2'-phosphodiesterase / 3'-nucleotidase: cpdB; 5'/3'-nucleotidase: surE.
* Carbamate <=> Carbamoyl phosphate. ATP + Carbamate <=> ADP + Carbamoyl phosphate (R01395, EC 6.3.5.5). Catalysed by carbamoyl-phosphate synthase large subunit: carB; carbamoyl-phosphate synthase small subunit: carA.
* L-Selenocysteine <=> L-Alanine + Hydrogen selenide. L-Selenocysteine + Reduced acceptor <=> Hydrogen selenide + L-Alanine + Acceptor (R03599, EC 4.4.1.16). Catalysed by cysteine desulfurase / selenocysteine lyase: RSP_0431.
* Hydrogen selenide <=> Selenophosphoric acid. ATP + Hydrogen selenide + H2O <=> AMP + Selenophosphoric acid + Orthophosphate (R03595, EC 2.7.9.3). Catalysed by selenide, water dikinase: selD (RSP_3716).
* Phylloquinone <=> Phylloquinol. Phylloquinone + NADH + H+ <=> Phylloquinol + NAD+ (R03816, EC 1.6.5.2). Catalysed by NAD(P)H dehydrogenase (quinone): wrbA.
* Glutaminyl-tRNA <=> L-Glutamyl-tRNA(Gln). Glutaminyl-tRNA + L-Glutamate + Orthophosphate + ADP <=> L-Glutamyl-tRNA(Gln) + L-Glutamine + ATP + H2O (R03905, EC 6.3.5.7). Catalysed by aspartyl-tRNA(Asn)/glutamyl-tRNA(Gln) amidotransferase subunit A: RSP_1493, gatA (RSP_2270); aspartyl-tRNA(Asn)/glutamyl-tRNA(Gln) amidotransferase subunit B: gatB (RSP_1986); aspartyl-tRNA(Asn)/glutamyl-tRNA(Gln) amidotransferase subunit C: gatC (RSP_6043).
* 2',3'-Cyclic CMP <=> 3'-CMP. 2',3'-Cyclic CMP + H2O <=> 3'-CMP (R03929, EC 3.1.4.16). Catalysed by 2',3'-cyclic-nucleotide 2'-phosphodiesterase / 3'-nucleotidase: cpdB; 2',3'-cyclic-nucleotide 2'-phosphodiesterase: RSP_0657.
* 3'-CMP <=> Cytidine. 3'-CMP + H2O <=> Cytidine + Orthophosphate (R02370, EC 3.1.3.6). Catalysed by 2',3'-cyclic-nucleotide 2'-phosphodiesterase / 3'-nucleotidase: cpdB; 5'/3'-nucleotidase: surE.
* 3-Hydroxyisovaleryl-CoA <=> 3-Methylcrotonyl-CoA. 3-Hydroxyisovaleryl-CoA <=> 3-Methylcrotonyl-CoA + H2O (R04137, EC 4.2.1.17). Catalysed by 3-hydroxyacyl-CoA dehydrogenase / enoyl-CoA hydratase / 3-hydroxybutyryl-CoA epimerase: RSP_2196.
* (2S,3S)-3-Hydroxy-2-methylbutanoyl-CoA <=> 2-Methylacetoacetyl-CoA. (2S,3S)-3-Hydroxy-2-methylbutanoyl-CoA + NAD+ <=> 2-Methylacetoacetyl-CoA + NADH + H+ (R04203, EC 1.1.1.35). Catalysed by 3-hydroxyacyl-CoA dehydrogenase / enoyl-CoA hydratase / 3-hydroxybutyryl-CoA epimerase: RSP_2196.
* (2S,3S)-3-Hydroxy-2-methylbutanoyl-CoA <=> 2-Methylbut-2-enoyl-CoA. (2S,3S)-3-Hydroxy-2-methylbutanoyl-CoA <=> 2-Methylbut-2-enoyl-CoA + H2O (R04204, EC 4.2.1.17). Catalysed by 3-hydroxyacyl-CoA dehydrogenase / enoyl-CoA hydratase / 3-hydroxybutyryl-CoA epimerase: RSP_2196.
* O-1-Alk-1-enyl-2-acyl-sn-glycero-3-phosphoethanolamine <=> 2-Acyl-1-(1-alkenyl)-sn-glycero-3-phosphate. O-1-Alk-1-enyl-2-acyl-sn-glycero-3-phosphoethanolamine + H2O <=> 2-Acyl-1-(1-alkenyl)-sn-glycero-3-phosphate + Ethanolamine (R07385, EC 3.1.4.4). Catalysed by phospholipase D1/2: RSP_0113.
* Phenylpropanoate <=> cis-3-(Carboxy-ethyl)-3,5-cyclo-hexadiene-1,2-diol. Phenylpropanoate + Oxygen + NADH + H+ <=> cis-3-(Carboxy-ethyl)-3,5-cyclo-hexadiene-1,2-diol + NAD+ (R06782, EC 1.14.12.19). Catalysed by 3-phenylpropionate/trans-cinnamate dioxygenase ferredoxin reductase component: RSP_0900.
* 5-Hydroxyindoleacetaldehyde <=> 5-Hydroxyindoleacetate. 5-Hydroxyindoleacetaldehyde + NAD+ + H2O <=> 5-Hydroxyindoleacetate + H+ + NADH (R04903, EC 1.2.1.3). Catalysed by aldehyde dehydrogenase (NAD+): RSP_1507, RSP_2372, RSP_3740.
* L-Selenocysteine <=> L-Selenocystathionine. O-Phosphorylhomoserine + L-Selenocysteine <=> L-Selenocystathionine + Orthophosphate (R04944, EC 2.5.1.48). Catalysed by cystathionine gamma-synthase: RSP_2917.
* L-Selenocystathionine <=> Selenohomocysteine. L-Selenocystathionine + H2O <=> Selenohomocysteine + Ammonia + Pyruvate (R04941, EC 4.4.1.13). Catalysed by cysteine-S-conjugate beta-lyase: patB.
* Selenohomocysteine <=> L-Selenomethionine. Selenohomocysteine + 5-Methyltetrahydropteroyltri-L-glutamate <=> L-Selenomethionine + Tetrahydropteroyltri-L-glutamate (R09365, EC 2.1.1.13). Catalysed by 5-methyltetrahydrofolate--homocysteine methyltransferase: RSP_2124, RSP_2768, RSP_3346, RSP_3347.
* L-Selenomethionine <=> Selenomethionyl-tRNA(Met). ATP + L-Selenomethionine + tRNA(Met) <=> AMP + Diphosphate + Selenomethionyl-tRNA(Met) (R04773, EC 6.1.1.10). Catalysed by methionyl-tRNA synthetase: metG (RSP_0425).
* L-Selenocysteine <=> L-Selenocystathionine. O-Succinyl-L-homoserine + L-Selenocysteine <=> L-Selenocystathionine + Succinate (R04946, EC 2.5.1.48). Catalysed by cystathionine gamma-synthase: RSP_2917.
* 2',3'-Cyclic GMP <=> Guanosine 3'-phosphate. 2',3'-Cyclic GMP + H2O <=> Guanosine 3'-phosphate (R05135, EC 3.1.4.16). Catalysed by 2',3'-cyclic-nucleotide 2'-phosphodiesterase / 3'-nucleotidase: cpdB; 2',3'-cyclic-nucleotide 2'-phosphodiesterase: RSP_0657.
* Guanosine 3'-phosphate <=> Guanosine. Guanosine 3'-phosphate + H2O <=> Guanosine + Orthophosphate (R02148, EC 3.1.3.6). Catalysed by 2',3'-cyclic-nucleotide 2'-phosphodiesterase / 3'-nucleotidase: cpdB; 5'/3'-nucleotidase: surE.
* trans-3-Chloroacrylic acid <=> trans-3-Chloroallyl aldehyde. trans-3-Chloroallyl aldehyde + H2O <=> trans-3-Chloroacrylic acid + 2 H+ (R05237, EC 1.2.1.3). Catalysed by aldehyde dehydrogenase (NAD+): RSP_1507, RSP_2372, RSP_3740.
* trans-3-Chloroallyl aldehyde <=> trans-3-Chloro-2-propene-1-ol. trans-3-Chloro-2-propene-1-ol + NAD+ <=> trans-3-Chloroallyl aldehyde + NADH + H+ (R05233, EC 1.1.1.1). Catalysed by S-(hydroxymethyl)glutathione dehydrogenase / alcohol dehydrogenase: adhI.
* cis-3-Chloroacrylic acid <=> cis-3-Chloroallyl aldehyde. cis-3-Chloroallyl aldehyde + H2O <=> cis-3-Chloroacrylic acid + 2 H+ (R05238, EC 1.2.1.3). Catalysed by aldehyde dehydrogenase (NAD+): RSP_1507, RSP_2372, RSP_3740.
* cis-3-Chloroallyl aldehyde <=> cis-3-Chloro-2-propene-1-ol. cis-3-Chloro-2-propene-1-ol + NAD+ <=> cis-3-Chloroallyl aldehyde + NADH + H+ (R05234, EC 1.1.1.1). Catalysed by S-(hydroxymethyl)glutathione dehydrogenase / alcohol dehydrogenase: adhI.
* Chloroacetic acid <=> Chloroacetaldehyde. Chloroacetaldehyde + NAD+ + H2O <=> Chloroacetic acid + NADH + H+ (R05286, EC 1.2.1.3). Catalysed by aldehyde dehydrogenase (NAD+): RSP_1507, RSP_2372, RSP_3740.
* 4-Chlorocatechol <=> 5-Chloro-2-hydroxymuconic semialdehyde. 4-Chlorocatechol + Oxygen <=> 5-Chloro-2-hydroxymuconic semialdehyde (R05406, EC 1.13.11.2). Catalysed by catechol 2,3-dioxygenase: RSP_3021; catechol 2,3-dioxygenase: RSP_2217.
* Cobalt-precorrin 3 <=> Cobalt-precorrin 4. Cobalt-precorrin 3 + S-Adenosyl-L-methionine <=> Cobalt-precorrin 4 + S-Adenosyl-L-homocysteine (R05809, EC 2.1.1.131). Catalysed by precorrin-3B C17-methyltransferase / cobalt-factor III methyltransferase: cobJ.
* L-Allothreonine <=> Glycine. L-Allothreonine <=> Glycine + Acetaldehyde (R06171, EC 4.1.2.48). Catalysed by threonine aldolase: RSP_1448, RSP_2302.
* (R,R)-Tartaric acid <=> 2-Hydroxy-3-oxosuccinate. (R,R)-Tartaric acid + NAD+ <=> 2-Hydroxy-3-oxosuccinate + NADH + H+ (R06180, EC 1.1.1.93). Catalysed by tartrate dehydrogenase/decarboxylase / D-malate dehydrogenase: RSP_3388, RSP_3389, RSP_4031.
* Chlorophyll b <=> Chlorophyllide b. Chlorophyllide b + Phytyl diphosphate <=> Chlorophyll b + Diphosphate (R09067, EC 2.5.1.62). Catalysed by chlorophyll/bacteriochlorophyll a synthase: bchG.
* FADH2 <=> FAD. FADH2 + NAD+ <=> FAD + NADH + H+ (R09748, EC 1.5.1.36). Catalysed by flavin reductase (NADH): RSP_3957; 4-hydroxyphenylacetate 3-hydroxylase, reductase component: RSP_3017.
* Reduced riboflavin <=> Riboflavin. Reduced riboflavin + NAD+ <=> Riboflavin + NADH + H+ (R09750, EC 1.5.1.36). Catalysed by flavin reductase (NADH): RSP_3957; 4-hydroxyphenylacetate 3-hydroxylase, reductase component: RSP_3017.
* 1D-chiro-Inositol <=> 1-Keto-D-chiro-inositol. 1D-chiro-Inositol + NAD+ <=> 1-Keto-D-chiro-inositol + NADH + H+ (R09951, EC 1.1.1.369). Catalysed by myo-inositol 2-dehydrogenase / D-chiro-inositol 1-dehydrogenase: RSP_3283, RSP_3670.
* Linamarin <=> Acetone cyanohydrin. Linamarin + H2O <=> Acetone cyanohydrin + beta-D-Glucose (R10040, EC 3.2.1.21). Catalysed by beta-glucosidase: RSP_2874.
* 2-Dehydro-3-deoxy-L-fuconate <=> 2,4-Diketo-3-deoxy-L-fuconate. 2-Dehydro-3-deoxy-L-fuconate + NAD+ <=> 2,4-Diketo-3-deoxy-L-fuconate + NADH + H+ (R10690, EC 1.1.1.434). Catalysed by 2-dehydro-3-deoxy-L-fuconate 4-dehydrogenase: ucpA1 (RSP_0174), RSP_3889.
* Propane <=> Propan-2-ol. Propane + NADH + H+ + Oxygen <=> Propan-2-ol + NAD+ + H2O (R10702, EC 1.14.13.227). Catalysed by propane 2-monooxygenase large subunit: RSP_2792; propane 2-monooxygenase small subunit: RSP_2794; propane monooxygenase reductase component: RSP_2793; propane monooxygenase coupling protein: RSP_2795.
* Propan-2-ol <=> Acetone. Propan-2-ol + NAD+ <=> Acetone + NADH + H+ (R10703, EC 1.1.1.-). Catalysed by NAD+-dependent secondary alcohol dehydrogenase Adh1: RSP_2799.
* (S)-2-Aminobutanoate <=> 2-Oxobutanoate. (S)-2-Aminobutanoate + 2-Oxoglutarate <=> 2-Oxobutanoate + L-Glutamate (R10991, EC 2.6.1.42). Catalysed by branched-chain amino acid aminotransferase: ilvE1, ilvE2, ilvE.
* (S)-2-Aminobutanoate <=> gamma-L-Glutamyl-L-2-aminobutyrate. ATP + L-Glutamate + (S)-2-Aminobutanoate <=> ADP + Orthophosphate + gamma-L-Glutamyl-L-2-aminobutyrate (R10993, EC 6.3.2.2). Catalysed by glutamate---cysteine ligase: gshA.
* gamma-L-Glutamyl-L-2-aminobutyrate <=> Ophthalmate. ATP + gamma-L-Glutamyl-L-2-aminobutyrate + Glycine <=> ADP + Orthophosphate + Ophthalmate (R10994, EC 6.3.2.3). Catalysed by glutathione synthase: gshB.
* H. pylori KDO2-lipid IVA <=> Stearoyl-KDO2-lipid IVA. Octadecanoyl-[acyl-carrier protein] + H. pylori KDO2-lipid IVA <=> Stearoyl-KDO2-lipid IVA + Acyl-carrier protein (R12193, EC 2.3.1.-). Catalysed by Kdo2-lipid IVA lauroyltransferase/acyltransferase: RSP_2219.
* Acyl-[acyl-carrier protein] <=> Acyl phosphate. Acyl-[acyl-carrier protein] + Orthophosphate <=> Acyl phosphate + Acyl-carrier protein (R12240, EC 2.3.1.274). Catalysed by phosphate acyltransferase: plsX (RSP_2613).
* Daidzin <=> Daidzein. Daidzin + H2O <=> Daidzein + beta-D-Glucose (R13051, EC 3.2.1.21). Catalysed by beta-glucosidase: RSP_2874.
* Acyl-[acyl-carrier protein] + Malonyl-[acyl-carrier protein] <=> 3-Oxoacyl-[acyl-carrier protein] + CO2 + Acyl-carrier protein (R02768, EC 2.3.1.179, 2.3.1.41). Catalysed by 3-oxoacyl-[acyl-carrier-protein] synthase I: fabB, RSP_3468; 3-oxoacyl-[acyl-carrier-protein] synthase II: fabF.
* Magnesium protoporphyrin monomethyl ester + S-Adenosyl-L-methionine + H2O <=> 13(1)-Hydroxy-magnesium-protoporphyrin IX 13-monomethyl ester + 5'-Deoxyadenosine + L-Methionine (R06268, EC 1.21.98.3). Catalysed by anaerobic magnesium-protoporphyrin IX monomethyl ester cyclase: bchE (RSP_0281).
* 13(1)-Hydroxy-magnesium-protoporphyrin IX 13-monomethyl ester + S-Adenosyl-L-methionine <=> 13(1)-Oxo-magnesium-protoporphyrin IX 13-monomethyl ester + 5'-Deoxyadenosine + L-Methionine (R06269, EC 1.21.98.3). Catalysed by anaerobic magnesium-protoporphyrin IX monomethyl ester cyclase: bchE.
* 13(1)-Oxo-magnesium-protoporphyrin IX 13-monomethyl ester + S-Adenosyl-L-methionine <=> Divinylprotochlorophyllide + 5'-Deoxyadenosine + L-Methionine (R06270, EC 1.21.98.3). Catalysed by anaerobic magnesium-protoporphyrin IX monomethyl ester cyclase: bchE.

[Other genes on the map]
* ccoN (RSP_0696): Cbb3-type cytochrome oxidase CcoN subunit [K00404; EC 7.1.1.9]
* ccoO (RSP_0695): Cbb3-type cytochrome c oxidase CcoO subunit [K00405]
* ccoP (RSP_0693): Cbb3-type cytochrome c oxidase CcoP subunit [K00406]
* ccoQ (RSP_0694): Cbb3-type cytochrome c oxidase CcoQ subunit [K00407]
* fbcF (RSP_1396): Ubiquinol-cytochrome C reductase, iron-sulfur protein [K00411; EC 7.1.1.8]
* fbcB (RSP_1395): Cytochrome b [K00412]
* fbcC (RSP_1394): Cytochrome c1 precursor [K00413]
* atpB (RSP_1038): ATP synthase F0 subcomplex A subunit [K02108]
* RSP_3933: H+-transporting two-sector ATPase, A subunit [K02108]
* atpF (RSP_1035): FoF1 ATP synthase, subunit B [K02109]
* atpX (RSP_1036): FoF1 ATP synthase, subunit B [K02109]
* RSP_7012: H+-transporting two-sector ATPase, B/B' subunit [K02109]
* atpE (RSP_1037): ATP synthase F0 subcomplex C subunit [K02110]
* atpA (RSP_2297): ATP synthase F1 subcomplex alpha subunit [K02111; EC 7.1.2.2, 7.2.2.1]
* atpA (RSP_3935): H+-transporting two-sector ATPase, alpha/beta subunit [K02111; EC 7.1.2.2, 7.2.2.1]
* atpD (RSP_2299): ATP synthase subunit B [K02112; EC 7.1.2.2, 7.2.2.1]
* atpD (RSP_3929): H+-transporting two-sector ATPase, alpha/beta subunit [K02112; EC 7.1.2.2, 7.2.2.1]
* atpH (RSP_2296): ATP synthase F1 subcomplex delta subunit [K02113]
* atpC (RSP_2300): ATP synthase F1 subcomplex epsilon subunit [K02114]
* atpC-1 (RSP_3930): H+-transporting two-sector ATPase, delta/epsilon subunit [K02114]
* atpG (RSP_2298): ATP synthase subunit C [K02115]
* RSP_3936: possible H(+)-transporting ATP synthase, subunit gamma [K02115]
* cox11 (RSP_1828): cytochrome C oxidase assembly protein [K02258]
* coxI (RSP_1877): Cytochrome c oxidase, aa3 type, subunit I [K02274; EC 7.1.1.9]
* RSP_0118: Cytochrome c oxidase, subunit IIc [K02275; EC 7.1.1.9]
* coxII (RSP_1826): Cytochrome c oxidase polypeptide II precursor (Cytochrome AA3 subunit 2) [K02275; EC 7.1.1.9]
* coxIII (RSP_1829): Cytochrome c oxidase, aa3-type, subunit III [K02276; EC 7.1.1.9]
* dorC (RSP_3046): DMSO/TMAO pentaheme cytochrome c subunit [K03532]
* dorB (RSP_3047): DMSO-membrane protein [K03533]
* ftsI (RSP_2098): Cell division protein FtsI/penicillin-binding protein 2 [K03587; EC 3.4.16.4]
* RSP_1145: Peptidoglycan transglycosylase [K03814; EC 2.4.99.28]
* RSP_3707: NADH dehydrogenase, FAD-containing subunit [K03885; EC 1.6.5.9]
* mrcA (RSP_2978): Penicillin-binding protein 1A (PBP-1a) [K05366; EC 2.4.99.28, 3.4.16.4]
* RSP_1355: Glycosyl transferase, family 51 [K05367; EC 2.4.99.28]
* pbpA (RSP_2326): peptidoglycan glycosyltransferase [K05515; EC 3.4.16.4]
* RSP_0550: putative D-alanyl-D-alanine carboxypeptidase [K07258; EC 3.4.16.4]
* RSP_0688: putative penicillin-binding protein [K07258; EC 3.4.16.4]
* RSP_0582: putative penicillin binding protein [K07259; EC 3.4.16.4, 3.4.21.-]
* cycA (RSP_0296): Cytochrome c2 [K08738]
* RSP_0705: Cytochrome cy [K08738]
* cycI (RSP_2577): isocytochrome c2 [K08738]
* RSP_0117: Cytochrome c oxidase, subunit I [K15408; EC 7.1.1.9]
* qoxA (RSP_3097): QoxA, Quinol oxidase subunit I [K15408; EC 7.1.1.9]
* RSP_0466: putative lipid carrier protein [K24843]

The pathway described above: Metabolic pathways - Cereibacter sphaeroides 2.4.1
KEGG pathway rsp01100

[Modules complete in this genome]
* Valine/isoleucine biosynthesis, pyruvate => valine / 2-oxobutanoate => isoleucine (M00019)
* Serine biosynthesis, glycerate-3P => serine (M00020)
* Cysteine biosynthesis, serine => cysteine (M00021)
* Shikimate pathway, phosphoenolpyruvate + erythrose-4P => chorismate (M00022)
* Tryptophan biosynthesis, chorismate => tryptophan (M00023)
* Phenylalanine biosynthesis, chorismate => phenylpyruvate => phenylalanine (M00024)
* Fumarate reductase, prokaryotes (M00150)
* C10-C20 isoprenoid biosynthesis, bacteria (M00364)
* Histidine biosynthesis, PRPP => histidine (M00026)
* Ornithine biosynthesis, glutamate => ornithine (M00028)
* Pyrimidine degradation, uracil => beta-alanine, thymine => 3-aminoisobutanoate (M00046)
* De novo purine biosynthesis, PRPP + glutamine => IMP (M00048)
* Adenine ribonucleotide biosynthesis, IMP => ADP,ATP (M00049)
* Guanine ribonucleotide biosynthesis, IMP => GDP,GTP (M00050)
* Pyrimidine ribonucleotide biosynthesis, UMP => UDP/UTP,CDP/CTP (M00052)
* Cytochrome c oxidase, cbb3-type (M00156)
* Polyamine biosynthesis, arginine => ornithine => putrescine (M00134)
* Tyrosine biosynthesis, chorismate => arogenate => tyrosine (M00040)
* beta-Oxidation, acyl-CoA synthesis (M00086)
* C1-unit interconversion, prokaryotes (M00140)
* NADH:quinone oxidoreductase, prokaryotes (M00144)
* Succinate dehydrogenase, prokaryotes (M00149)
* Citrate cycle, first carbon oxidation, oxaloacetate => 2-oxoglutarate (M00010)
* Citrate cycle, second carbon oxidation, 2-oxoglutarate => oxaloacetate (M00011)
* Glycolysis, core module involving three-carbon compounds (M00002)
* Gluconeogenesis, oxaloacetate => fructose-6P (M00003)
* PRPP biosynthesis, ribose-5P => PRPP (M00005)
* Glycolysis (Embden-Meyerhof pathway), glucose => pyruvate (M00001)
* Glutathione biosynthesis, glutamate => glutathione (M00118)
* Pentose phosphate pathway, non-oxidative phase, fructose-6P => ribose-5P (M00007)
* Citrate cycle (TCA cycle, Krebs cycle) (M00009)
* Proline biosynthesis, glutamate => proline (M00015)
* Lysine biosynthesis, succinyl-DAP pathway, aspartate => lysine (M00016)
* Methionine biosynthesis, aspartate => homoserine => methionine (M00017)
* Coenzyme A biosynthesis, pantothenate => CoA (M00120)
* Ethylmalonyl pathway (M00373)
* C5 isoprenoid biosynthesis, non-mevalonate pathway (M00096)
* Lycopene biosynthesis, geranylgeranyl-PP => lycopene (M00097)
* Propanoyl-CoA metabolism, propanoyl-CoA => succinyl-CoA (M00741)
* Cytochrome bc1 complex respiratory unit (M00151)
* Cytochrome c oxidase, prokaryotes (M00155)
* UDP-Glc biosynthesis, Glc => UDP-Glc (M00549)
* Betaine biosynthesis, choline => betaine (M00555)
* Glycine cleavage system (M00621)
* Trehalose biosynthesis, D-glucose-1P => trehalose (M00565)
* Isoleucine biosynthesis, threonine => 2-oxobutanoate => isoleucine (M00570)
* F-type ATPase, prokaryotes and chloroplasts (M00157)
* Phosphate acetyltransferase-acetate kinase pathway, acetyl-CoA => acetate (M00579)
* Leucine biosynthesis, 2-oxoisovalerate => 2-oxoisocaproate (M00432)
* Fatty acid biosynthesis, initiation (M00082)
* Fatty acid biosynthesis, elongation (M00083)
* Pyruvate oxidation, pyruvate => acetyl-CoA (M00307)
* Phosphatidylcholine (PC) biosynthesis, PE => PC (M00091)
* Phosphatidylethanolamine (PE) biosynthesis, PA => PS => PE (M00093)
* Reductive pentose phosphate cycle (Calvin cycle) (M00165)
* CAM (Crassulacean acid metabolism), light (M00169)
* Nitrogen fixation, nitrogen => ammonia (M00175)
* Arginine biosynthesis, ornithine => arginine (M00844)
* dTDP-L-Rha biosynthesis, Glc-1P => dTDP-L-Rha (M00793)
* Glycogen biosynthesis, glucose-1P => glycogen/starch (M00854)
* Lipoic acid biosynthesis, plants and bacteria, octanoyl-ACP => dihydrolipoyl-E2/H (M00881)
* Molybdenum cofactor biosynthesis, GTP => molybdenum cofactor (M00880)
* Proline degradation, proline => glutamate (M00970)
* Guanine ribonucleotide degradation, GMP => Urate (M00959)
* UDP-GlcNAc biosynthesis, prokaryotes, Fru-6P => UDP-GlcNAc (M00909)
* Adenine ribonucleotide degradation, AMP => Urate (M00958)
* Thiamine salvage pathway, HMP/HET => TMP (M00899)
* UDP-MurNAc biosynthesis, Fru-6P => UDP-MurNAc (M00995)
* GDP-L-Fuc biosynthesis, GDP-Man => GDP-L-Fuc (M01016)
* UDP-Xyl/L-Ara biosynthesis, UDP-Glc => UDP-Xyl => UDP-L-Ala (M00997)
* Spirilloxanthin biosynthesis, bacteria, lycopene => spirilloxanthin (M01039)
* UDP-GlcA/GalA biosynthesis, UDP-Glc => UDP-GlcA => UDP-GalA (M00999)
* GDP-Man biosynthesis, Fru-6P => GDP-Man (M01000)

[Related pathways]
* Glycolysis / Gluconeogenesis; Citrate cycle (TCA cycle); Pentose phosphate pathway; Pentose and glucuronate interconversions; Fructose and mannose metabolism; Galactose metabolism; Ascorbate and aldarate metabolism; Fatty acid biosynthesis; Fatty acid degradation; Mycolic acid biosynthesis; Secondary bile acid biosynthesis; Ubiquinone and other terpenoid-quinone biosynthesis; Oxidative phosphorylation; Arginine biosynthesis; Purine metabolism; Pyrimidine metabolism; Alanine, aspartate and glutamate metabolism; Glycine, serine and threonine metabolism; Monobactam biosynthesis; Cysteine and methionine metabolism; Valine, leucine and isoleucine degradation; Valine, leucine and isoleucine biosynthesis; Lysine biosynthesis; Lysine degradation; Arginine and proline metabolism; Carbapenem biosynthesis; Histidine metabolism; Tyrosine metabolism; Phenylalanine metabolism; Benzoate degradation; Tryptophan metabolism; Phenylalanine, tyrosine and tryptophan biosynthesis; Novobiocin biosynthesis; beta-Alanine metabolism; Taurine and hypotaurine metabolism; Selenocompound metabolism; Cyanoamino acid metabolism; D-Amino acid metabolism; Glutathione metabolism; Starch and sucrose metabolism; Amino sugar and nucleotide sugar metabolism; Streptomycin biosynthesis; Polyketide sugar unit biosynthesis; Acarbose and validamycin biosynthesis; Lipopolysaccharide biosynthesis; Biosynthesis of various nucleotide sugars; Exopolysaccharide biosynthesis; Peptidoglycan biosynthesis; Teichoic acid biosynthesis; Glycerolipid metabolism; Inositol phosphate metabolism; Glycerophospholipid metabolism; Sulfoquinovose metabolism; Pyruvate metabolism; Xylene degradation; Chloroalkane and chloroalkene degradation; Naphthalene degradation; Glyoxylate and dicarboxylate metabolism; Nitrotoluene degradation; Propanoate metabolism; Styrene degradation; Butanoate metabolism; C5-Branched dibasic acid metabolism; One carbon pool by folate; Methane metabolism; Carbon fixation by Calvin cycle; Other carbon fixation pathways; Thiamine metabolism; Riboflavin metabolism; Vitamin B6 metabolism; Nicotinate and nicotinamide metabolism; Pantothenate and CoA biosynthesis; Biotin metabolism; Lipoic acid metabolism; Folate biosynthesis; Atrazine degradation; Porphyrin metabolism; Terpenoid backbone biosynthesis; Carotenoid biosynthesis; Pinene, camphor and geraniol degradation; Nitrogen metabolism; Sulfur metabolism; Caprolactam degradation; Degradation of flavonoids; Biosynthesis of various plant secondary metabolites
